Bordbar2011_HumanErythrocyteMet_COBRA (SBRG/bigg_models_data): NAD Metabolism
Organism: an organism or community that the file does not name
11 reactions and 7 genes.

1. NAD kinase (NADK), EC 2.7.1.23
   ATP + NAD+ → ADP + H+ + NADP+  (cytoplasm)
   Genes: Nadk.1

2. NADP nucleosidase (NADPN), EC 3.2.2.6
   H2O + NADP+ → ADPribose 2'-phosphate + H+ + Nicotinamide  (cytoplasm)

3. purine-nucleoside phosphorylase (PNP), EC 2.4.2, 2.4.2.1
   Phosphate + N-Ribosylnicotinamide ⇌ H+ + Nicotinamide + alpha-D-Ribose 1-phosphate  (cytoplasm)
   Genes: Np.1

4. nucleotide phosphatase (NP1), EC 2.4.2.1
   H+ + Nicotinate + alpha-D-Ribose 1-phosphate → Nicotinate D-ribonucleoside + Phosphate  (cytoplasm)
   Genes: Np.1

5. Nicotinate D-ribonucleotide synthase (ATP) (NICRNS), EC 2.7.1.173
   ATP + Nicotinate D-ribonucleoside → ADP + H+ + Nicotinate D-ribonucleotide  (cytoplasm)

6. nicotinate-nucleotide adenylyltransferase (NNATr), EC 2.7.7.1, 2.7.7.18
   ATP + H+ + Nicotinate D-ribonucleotide ⇌ Deamino-NAD+ + Diphosphate  (cytoplasm)
   Genes: Nmnat3.1

7. NAD synthase (glutamine-hydrolysing) (NADS2), EC 6.3.5.1
   ATP + Deamino-NAD+ + L-Glutamine + H2O → AMP + L-Glutamate + H+ + NAD+ + Diphosphate  (cytoplasm)
   Genes: Nadsyn1.1

8. 5'-nucleotidase (NT5C), EC 3.1.3.-, 3.1.3.5
   H2O + Nicotinate D-ribonucleotide → Nicotinate D-ribonucleoside + Phosphate  (cytoplasm)
   Genes: Nt5C2.1

9. nicotinamide-nucleotide adenylyltransferase (NMNATr)
   ATP + H+ + NMN ⇌ NAD+ + Diphosphate  (cytoplasm)
   Genes: Nmnat3.1

10. 5'-nucleotidase (dTMP) (NTD5_a), EC 3.1.3.35, 3.1.3.5, 3.1.3.89
   H2O + NMN → Phosphate + N-Ribosylnicotinamide  (cytoplasm)
   Genes: Nt5C.1

11. ribosylnicotinamide kinase (RNMK), EC 2.7.1.22
   ATP + N-Ribosylnicotinamide → ADP + H+ + NMN  (cytoplasm)
   Genes: Nrk1.1

Genes: Nadk.1, Nadsyn1.1, Nmnat3.1, Np.1, Nt5C2.1, Nt5C.1, Nrk1.1